pyruvate fermentation to (S)-acetoin in an organism or community that the file does not name
Subsystem of CH (cumbof/muODE), a genome-scale metabolic model of an organism or community that the file does not name. It holds 7 reactions and 1 gene.

1. pyruvate:pyruvate acetaldehydetransferase (decarboxylating), EC 2.2.1.6
   H+ + 2 Pyruvate -> CO2 + ALCTT  (cytosol)
   Genes: CP036523_1_1974

2. 2-Acetolactate pyruvate-lyase (carboxylating), EC 2.2.1.6
   ALCTT + TPP <-> Pyruvate + 2-Hydroxyethyl-ThPP  (cytosol)
   Genes: CP036523_1_1974

3. pyruvate:thiamin diphosphate acetaldehydetransferase (decarboxylating), EC 2.2.1.6
   H+ + Pyruvate + TPP -> CO2 + 2-Hydroxyethyl-ThPP  (cytosol)
   Genes: CP036523_1_1974

4. (S)-2-Aceto-2-hydroxybutanoate pyruvate-lyase (carboxylating), EC 2.2.1.6
   2-Hydroxyethyl-ThPP + 2-Oxobutyrate <-> TPP + 2-Aceto-2-hydroxybutanoate  (cytosol)
   Genes: CP036523_1_1974

5. (S)-2-Acetolactate pyruvate-lyase (carboxylating), EC 2.2.1.6
   TPP + (2S)-2-hydroxy-2-methyl-3-oxobutanoate <-> Pyruvate + 2-Hydroxyethyl-ThPP  (cytosol)
   Genes: CP036523_1_1974

6. pyruvate:2-oxobutanoate acetaldehydetransferase (decarboxylating), EC 2.2.1.6
   H+ + Pyruvate + 2-Oxobutyrate -> CO2 + 2-Aceto-2-hydroxybutanoate  (cytosol)
   Genes: CP036523_1_1974

7. pyruvate:pyruvate acetaldehydetransferase (decarboxylating), EC 2.2.1.6
   H+ + 2 Pyruvate -> CO2 + (2S)-2-hydroxy-2-methyl-3-oxobutanoate  (cytosol)
   Genes: CP036523_1_1974